One subsystem of R_gnavus (DriesClose/Validation-PaRMMoSaHN), a genome-scale metabolic model of an organism or community that the file does not name: 8 reactions and 3 genes.

reaction | equation | compartment | EC | gene rule | PMID
L-homocysteine hydrogen-sulfide-lyase (deaminating; 2-oxobutanoate-forming) | H2O + Homocysteine → H+ + NH3 + 2-Oxobutyrate + H2S | cytosol | 4.4.1.2 | BPNJPA_09045 or BPNJPA_14750 | -
L-serine hydro-lyase (adding hydrogen sulfide, L-cysteine-forming) | H+ + L-Serine + H2S ⇌ H2O + L-Cysteine | cytosol | 4.2.1.22, 4.2.1.21 | BPNJPA_09560 | -
L-Cysteine hydrogen-sulfide-lyase (deaminating; pyruvate-forming) | H2O + L-Cysteine → H+ + Pyruvate + NH3 + H2S | cytosol | 4.4.1.1, 4.2.1.15 | BPNJPA_09045 or BPNJPA_14750 | -
L-homocysteine hydrogen-sulfide-lyase | Homocysteine ⇌ H+ + H2S + 2-Aminobut-2-enoate | cytosol | 4.4.1.2 | BPNJPA_09045 or BPNJPA_14750 | -
2-Aminobut-2-enoate aminohydrolase (spontaneous) | H2O + 2-Aminobut-2-enoate → NH3 + 2-Oxobutyrate | cytosol | 4.4.1.2 | BPNJPA_09045 or BPNJPA_14750 | -
L-Serine hydro-lyase (adding homocysteine) | L-Serine + Homocysteine ⇌ H2O + Cystathionine | cytosol | 4.2.1.22, 4.2.1.21 | BPNJPA_09560 | -
L-Serine hydro-lyase (adding homocysteine) | L-Serine + Selenohomocysteine ⇌ H2O + Selenocystathionine | cytosol | 4.2.1.22, 4.2.1.21 | BPNJPA_09560 | -
L-serine hydro-lyase (adding homocysteine; L-cystathionine-forming) | L-Serine + Homocysteine ⇌ H2O + (2R)-2-azaniumyl-4-{[(2R)-2-azaniumyl-2-carboxylatoethyl]sulfanyl}butanoate | cytosol | 4.2.1.22, 4.2.1.21 | BPNJPA_09560 | -

Subsystem: hydrogen sulfide biosynthesis II (mammalian)